One subsystem of AGORA2 Escherichia coli O104 H4 str 11 4632 C3, a genome-scale metabolic model of Escherichia coli O104 H4 str 11 4632 C3, version 2.01: 23 reactions and 22 genes.

1. Carbamoyl-Phosphate Synthase (Glutamine-Hydrolysing), EC 6.3.5.5
   2 ATP + L-glutamine + H2O + Bicarbonate -> 2 ADP + Carbamoyl phosphate + L-glutamate + 2 H+ + phosphate  (cytosol)
   Genes: 1068619.3.3335_4.peg or 1068619.3.3336_1.peg
   Rhea 18636; KEGG R00575; MetaNetX MNXR96485

2. aspartate carbamoyltransferase, EC 2.1.3.2
   L-aspartate + Carbamoyl phosphate -> N-Carbamoyl-L-aspartate + H+ + phosphate  (cytosol)
   Genes: 1068619.3.3117_5.peg
   Rhea 20016; KEGG R01397; MetaNetX MNXR96080

3. Dihydroorotase, EC 3.5.2.3
   (S)-dihydroorotate + H2O <-> N-Carbamoyl-L-aspartate + H+  (cytosol)
   Genes: 1068619.3.4609_6.peg
   Rhea 24299; KEGG R01993; MetaNetX MNXR97428

4. CTP Synthase (Glutamine), EC 6.3.4.2
   ATP + L-glutamine + H2O + UTP -> ADP + CTP + L-glutamate + 2 H+ + phosphate  (cytosol)
   Genes: 1068619.3.1386_19.peg
   Rhea 26429; KEGG R00573; MetaNetX MNXR96945

5. dihydoorotic acid dehydrogenase (quinone8), EC 1.3.5.2
   (S)-dihydroorotate + Ubiquinone-8 -> Orotate + Ubiquinol-8  (cytosol)
   Genes: 1068619.3.4322_12.peg
   MetaNetX MNXR68704

6. Orotidine-5-phosphate pyrophosphate phosphoribosyltransferase, EC 2.4.2.10
   Orotate + 5-Phospho-alpha-D-ribose 1-diphosphate -> Orotidine 5-phosphate + Diphosphate  (cytosol)
   Genes: 1068619.3.2410_13.peg
   MetaNetX MNXR69599

7. Orotidine-5-Phosphate Decarboxylase, EC 4.1.1.23
   H+ + Orotidine 5-phosphate -> CO2 + UMP  (cytosol)
   Genes: 1068619.3.4876_14.peg
   Rhea 11599; KEGG R00965; MetaNetX MNXR102190

8. dihydroorotic acid (menaquinone-8), EC 1.3.5.2
   (S)-dihydroorotate + Menaquinone 8 -> Menaquinol 8 + Orotate  (cytosol)
   Genes: 1068619.3.4322_12.peg
   MetaNetX MNXR26702

9. Uridine Kinase (ATP:Uridine), EC 2.7.1.213, 2.7.1.48
   ATP + Uridine -> ADP + H+ + UMP  (cytosol)
   Genes: EUMG_RS21800 or WP_001295424.1 or (WP_000808376.1 or EUMG_RS18255)
   KEGG R00964; MetaNetX MNXR105162

10. cytidine kinase (dCTP:Cytidine), EC 2.7.1.48
   Cytidine + dCTP -> CMP + dCDP + H+  (cytosol)
   Genes: EUMG_RS21800 or (WP_000808376.1 or EUMG_RS18255)
   MetaNetX MNXR73903

11. cytidine kinase (dUTP:Cytidine), EC 2.7.1.48
   Cytidine + dUTP -> CMP + dUDP + H+  (cytosol)
   Genes: EUMG_RS21800 or (WP_000808376.1 or EUMG_RS18255)
   MetaNetX MNXR73904

12. cytidine kinase (dATP:Cytidine), EC 2.7.1.48
   Cytidine + dATP -> CMP + dADP + H+  (cytosol)
   Genes: EUMG_RS21800 or (EUMG_RS18255 or WP_000808376.1)
   MetaNetX MNXR59265

13. cytidine kinase (dGTP:Cytidine), EC 2.7.1.48
   Cytidine + dGTP -> CMP + dGDP + H+  (cytosol)
   Genes: EUMG_RS21800 or (EUMG_RS18255 or WP_000808376.1)
   MetaNetX MNXR73843

14. cytidine kinase (dTTP:Cytidine), EC 2.7.1.48
   Cytidine + dTTP -> CMP + dTDP + H+  (cytosol)
   Genes: EUMG_RS21800 or (WP_000808376.1 or EUMG_RS18255)
   MetaNetX MNXR73844

15. uridine kinase (GTP:Uridine), EC 2.7.1.48
   GTP + Uridine -> GDP + H+ + UMP  (cytosol)
   Genes: EUMG_RS21800 or WP_001295424.1 or (WP_000808376.1 or EUMG_RS18255)
   KEGG R00968; MetaNetX MNXR105163

16. uridine kinase (ITP:Uridine), EC 2.7.1.48
   ITP(3-) + Uridine -> H+ + IDP(3-) + UMP  (cytosol)
   Genes: EUMG_RS21800 or WP_001295424.1 or (WP_000808376.1 or EUMG_RS18255)
   KEGG R00970; MetaNetX MNXR105164

17. uridine kinase (UTP:Uridine), EC 2.7.1.48
   Uridine + UTP -> H+ + UDP + UMP  (cytosol)
   Genes: EUMG_RS21800 or (WP_000808376.1 or EUMG_RS18255)
   MetaNetX MNXR73712

18. uridine kinase (dCTP:Uridine), EC 2.7.1.48
   dCTP + Uridine -> dCDP + H+ + UMP  (cytosol)
   Genes: EUMG_RS21800 or (EUMG_RS18255 or WP_000808376.1)
   MetaNetX MNXR73895

19. uridine kinase (dUTP:Uridine), EC 2.7.1.48
   dUTP + Uridine -> dUDP + H+ + UMP  (cytosol)
   Genes: EUMG_RS21800 or (WP_000808376.1 or EUMG_RS18255)
   MetaNetX MNXR73896

20. uridine kinase (dATP:Uridine), EC 2.7.1.48
   dATP + Uridine -> dADP + H+ + UMP  (cytosol)
   Genes: EUMG_RS21800 or (EUMG_RS18255 or WP_000808376.1)
   MetaNetX MNXR59266

21. uridine kinase (dGTP:Uridine), EC 2.7.1.48
   dGTP + Uridine -> dGDP + H+ + UMP  (cytosol)
   Genes: EUMG_RS21800 or (EUMG_RS18255 or WP_000808376.1)
   MetaNetX MNXR73814

22. uridine kinase (dTTP:Uridine), EC 2.7.1.48
   dTTP + Uridine -> dTDP + H+ + UMP  (cytosol)
   Genes: EUMG_RS21800 or (WP_000808376.1 or EUMG_RS18255)
   MetaNetX MNXR73845

23. yUMP synthetase, EC 4.2.1.70
   alpha-D-Ribose 5-phosphate + uracil <-> H2O + Pseudouridine 5-phosphate  (cytosol)
   Genes: (EUMG_RS16005 and EUMG_RS20640) or (EUMG_RS02900 and (EUMG_RS19185 or WP_000079112.1) and EUMG_RS02085 and EUMG_RS21240 and EUMG_RS09085 and (WP_000846343.1 or EUMG_RS03145))
   MetaNetX MNXR70083

Subsystem: Pyrimidine synthesis